A KEGG organism pathway
Organism: Aeromonas schubertii (Prokaryotes > Bacteria > other Gammaproteobacteria > Aeromonas)
Genes are placed on KEGG's reference pathway by orthology. The organism may not use every step.
Only part of this genome's gene assignments is listed here. (part 1 of 8)

Reaction sequence 1:
1) Acetyl-[acyl-carrier protein] + Malonyl-[acyl-carrier protein] <=> Acetoacetyl-[acp]. Acetyl-[acyl-carrier protein] + Malonyl-[acyl-carrier protein] <=> Acetoacetyl-[acp] + CO2 + Acyl-carrier protein (R04355, EC 2.3.1.179, 2.3.1.41). Catalysed by 3-oxoacyl-[acyl-carrier-protein] synthase I: fabB (WL1483_2795), WL1483_3940; 3-oxoacyl-[acyl-carrier-protein] synthase II: fabF (WL1483_1147), WL1483_2850.
2) Acetoacetyl-[acp] <=> (3R)-3-Hydroxybutanoyl-[acyl-carrier protein]. (3R)-3-Hydroxybutanoyl-[acyl-carrier protein] + NADP+ <=> Acetoacetyl-[acp] + NADPH + H+ (R04533, EC 1.1.1.100). Catalysed by 3-oxoacyl-[acyl-carrier protein] reductase: fabG (WL1483_1662), fabG (WL1483_2244), WL1483_2646, fabG (WL1483_2769).
3) (3R)-3-Hydroxybutanoyl-[acyl-carrier protein] <=> But-2-enoyl-[acyl-carrier protein]. (3R)-3-Hydroxybutanoyl-[acyl-carrier protein] <=> But-2-enoyl-[acyl-carrier protein] + H2O (R04428, EC 4.2.1.59). Catalysed by 3-hydroxyacyl-[acyl-carrier protein] dehydratase / trans-2-decenoyl-[acyl-carrier protein] isomerase: fabA (WL1483_2692); 3-hydroxyacyl-[acyl-carrier-protein] dehydratase: fabZ (WL1483_3248).
4) But-2-enoyl-[acyl-carrier protein] <=> Butyryl-[acp]. Butyryl-[acp] + NAD+ <=> But-2-enoyl-[acyl-carrier protein] + NADH + H+ (R04429, EC 1.3.1.9). Catalysed by enoyl-[acyl-carrier protein] reductase / trans-2-enoyl-CoA reductase (NAD+): WL1483_4528, WL1483_4768.
5) Butyryl-[acp] + Malonyl-[acyl-carrier protein] <=> 3-Oxohexanoyl-[acp]. Butyryl-[acp] + Malonyl-[acyl-carrier protein] <=> 3-Oxohexanoyl-[acp] + CO2 + Acyl-carrier protein (R04952, EC 2.3.1.179, 2.3.1.41). Catalysed by 3-oxoacyl-[acyl-carrier-protein] synthase I: fabB, WL1483_3940; 3-oxoacyl-[acyl-carrier-protein] synthase II: fabF, WL1483_2850.
6) 3-Oxohexanoyl-[acp] <=> (3R)-3-Hydroxyhexanoyl-[acyl-carrier protein]. (3R)-3-Hydroxyhexanoyl-[acyl-carrier protein] + NADP+ <=> 3-Oxohexanoyl-[acp] + NADPH + H+ (R04953, EC 1.1.1.100). Catalysed by 3-oxoacyl-[acyl-carrier protein] reductase: fabG, WL1483_2646.
7) (3R)-3-Hydroxyhexanoyl-[acyl-carrier protein] <=> trans-Hex-2-enoyl-[acp]. (3R)-3-Hydroxyhexanoyl-[acyl-carrier protein] <=> trans-Hex-2-enoyl-[acp] + H2O (R04954, EC 4.2.1.59). Catalysed by 3-hydroxyacyl-[acyl-carrier protein] dehydratase / trans-2-decenoyl-[acyl-carrier protein] isomerase: fabA; 3-hydroxyacyl-[acyl-carrier-protein] dehydratase: fabZ.
8) trans-Hex-2-enoyl-[acp] <=> Hexanoyl-[acp]. Hexanoyl-[acp] + NAD+ <=> trans-Hex-2-enoyl-[acp] + NADH + H+ (R04955, EC 1.3.1.9). Catalysed by enoyl-[acyl-carrier protein] reductase / trans-2-enoyl-CoA reductase (NAD+): WL1483_4528, WL1483_4768.
9) Hexanoyl-[acp] + Malonyl-[acyl-carrier protein] <=> 3-Oxooctanoyl-[acp]. Hexanoyl-[acp] + Malonyl-[acyl-carrier protein] <=> 3-Oxooctanoyl-[acp] + CO2 + Acyl-carrier protein (R04957, EC 2.3.1.179, 2.3.1.41). Catalysed by 3-oxoacyl-[acyl-carrier-protein] synthase I: fabB, WL1483_3940; 3-oxoacyl-[acyl-carrier-protein] synthase II: fabF, WL1483_2850.
10) 3-Oxooctanoyl-[acp] <=> (3R)-3-Hydroxyoctanoyl-[acyl-carrier protein]. (3R)-3-Hydroxyoctanoyl-[acyl-carrier protein] + NADP+ <=> 3-Oxooctanoyl-[acp] + NADPH + H+ (R04536, EC 1.1.1.100). Catalysed by 3-oxoacyl-[acyl-carrier protein] reductase: fabG, WL1483_2646.
11) (3R)-3-Hydroxyoctanoyl-[acyl-carrier protein] <=> trans-Oct-2-enoyl-[acp]. (3R)-3-Hydroxyoctanoyl-[acyl-carrier protein] <=> trans-Oct-2-enoyl-[acp] + H2O (R04537, EC 4.2.1.59). Catalysed by 3-hydroxyacyl-[acyl-carrier protein] dehydratase / trans-2-decenoyl-[acyl-carrier protein] isomerase: fabA; 3-hydroxyacyl-[acyl-carrier-protein] dehydratase: fabZ.
12) trans-Oct-2-enoyl-[acp] <=> Octanoyl-[acp]. Octanoyl-[acp] + NAD+ <=> trans-Oct-2-enoyl-[acp] + NADH + H+ (R04958, EC 1.3.1.9). Catalysed by enoyl-[acyl-carrier protein] reductase / trans-2-enoyl-CoA reductase (NAD+): WL1483_4528, WL1483_4768.
13) Octanoyl-[acp] + Malonyl-[acyl-carrier protein] <=> 3-Oxodecanoyl-[acp]. Octanoyl-[acp] + Malonyl-[acyl-carrier protein] <=> 3-Oxodecanoyl-[acp] + CO2 + Acyl-carrier protein (R04960, EC 2.3.1.179, 2.3.1.41). Catalysed by 3-oxoacyl-[acyl-carrier-protein] synthase I: fabB, WL1483_3940; 3-oxoacyl-[acyl-carrier-protein] synthase II: fabF, WL1483_2850.
14) 3-Oxodecanoyl-[acp] <=> (3R)-3-Hydroxydecanoyl-[acyl-carrier protein]. (3R)-3-Hydroxydecanoyl-[acyl-carrier protein] + NADP+ <=> 3-Oxodecanoyl-[acp] + NADPH (R04534, EC 1.1.1.100). Catalysed by 3-oxoacyl-[acyl-carrier protein] reductase: fabG, WL1483_2646.
15) (3R)-3-Hydroxydecanoyl-[acyl-carrier protein] <=> trans-Dec-2-enoyl-[acp]. (3R)-3-Hydroxydecanoyl-[acyl-carrier protein] <=> trans-Dec-2-enoyl-[acp] + H2O (R04535, EC 4.2.1.59). Catalysed by 3-hydroxyacyl-[acyl-carrier protein] dehydratase / trans-2-decenoyl-[acyl-carrier protein] isomerase: fabA; 3-hydroxyacyl-[acyl-carrier-protein] dehydratase: fabZ.
16) trans-Dec-2-enoyl-[acp] <=> Decanoyl-[acp]. Decanoyl-[acp] + NAD+ <=> trans-Dec-2-enoyl-[acp] + NADH + H+ (R04961, EC 1.3.1.9). Catalysed by enoyl-[acyl-carrier protein] reductase / trans-2-enoyl-CoA reductase (NAD+): WL1483_4528, WL1483_4768.
17) Decanoyl-[acp] + Malonyl-[acyl-carrier protein] <=> 3-Oxododecanoyl-[acp]. Decanoyl-[acp] + Malonyl-[acyl-carrier protein] <=> 3-Oxododecanoyl-[acp] + CO2 + Acyl-carrier protein (R04963, EC 2.3.1.179, 2.3.1.41). Catalysed by 3-oxoacyl-[acyl-carrier-protein] synthase I: fabB, WL1483_3940; 3-oxoacyl-[acyl-carrier-protein] synthase II: fabF, WL1483_2850.
18) 3-Oxododecanoyl-[acp] <=> (3R)-3-Hydroxydodecanoyl-[acyl-carrier protein]. (3R)-3-Hydroxydodecanoyl-[acyl-carrier protein] + NADP+ <=> 3-Oxododecanoyl-[acp] + NADPH + H+ (R04964, EC 1.1.1.100). Catalysed by 3-oxoacyl-[acyl-carrier protein] reductase: fabG, WL1483_2646.
19) (3R)-3-Hydroxydodecanoyl-[acyl-carrier protein] <=> trans-Dodec-2-enoyl-[acp]. (3R)-3-Hydroxydodecanoyl-[acyl-carrier protein] <=> trans-Dodec-2-enoyl-[acp] + H2O (R04965, EC 4.2.1.59). Catalysed by 3-hydroxyacyl-[acyl-carrier protein] dehydratase / trans-2-decenoyl-[acyl-carrier protein] isomerase: fabA; 3-hydroxyacyl-[acyl-carrier-protein] dehydratase: fabZ.
20) trans-Dodec-2-enoyl-[acp] <=> Dodecanoyl-[acyl-carrier protein]. Dodecanoyl-[acyl-carrier protein] + NAD+ <=> trans-Dodec-2-enoyl-[acp] + NADH + H+ (R04724, EC 1.3.1.9). Catalysed by enoyl-[acyl-carrier protein] reductase / trans-2-enoyl-CoA reductase (NAD+): WL1483_4528, WL1483_4768.
21) Dodecanoyl-[acyl-carrier protein] + Malonyl-[acyl-carrier protein] <=> 3-Oxotetradecanoyl-[acp]. Dodecanoyl-[acyl-carrier protein] + Malonyl-[acyl-carrier protein] <=> 3-Oxotetradecanoyl-[acp] + CO2 + Acyl-carrier protein (R04726, EC 2.3.1.179, 2.3.1.41). Catalysed by 3-oxoacyl-[acyl-carrier-protein] synthase I: fabB, WL1483_3940; 3-oxoacyl-[acyl-carrier-protein] synthase II: fabF, WL1483_2850.
22) 3-Oxotetradecanoyl-[acp] <=> (3R)-3-Hydroxytetradecanoyl-[acyl-carrier protein]. (3R)-3-Hydroxytetradecanoyl-[acyl-carrier protein] + NADP+ <=> 3-Oxotetradecanoyl-[acp] + NADPH + H+ (R04566, EC 1.1.1.100). Catalysed by 3-oxoacyl-[acyl-carrier protein] reductase: fabG, WL1483_2646.
23) (3R)-3-Hydroxytetradecanoyl-[acyl-carrier protein] <=> trans-Tetradec-2-enoyl-[acp]. (3R)-3-Hydroxytetradecanoyl-[acyl-carrier protein] <=> trans-Tetradec-2-enoyl-[acp] + H2O (R04568, EC 4.2.1.59). Catalysed by 3-hydroxyacyl-[acyl-carrier protein] dehydratase / trans-2-decenoyl-[acyl-carrier protein] isomerase: fabA; 3-hydroxyacyl-[acyl-carrier-protein] dehydratase: fabZ.
24) trans-Tetradec-2-enoyl-[acp] <=> Tetradecanoyl-[acp]. Tetradecanoyl-[acp] + NAD+ <=> trans-Tetradec-2-enoyl-[acp] + NADH + H+ (R04966, EC 1.3.1.9). Catalysed by enoyl-[acyl-carrier protein] reductase / trans-2-enoyl-CoA reductase (NAD+): WL1483_4528, WL1483_4768.
25) Tetradecanoyl-[acp] + Malonyl-[acyl-carrier protein] <=> 3-Oxohexadecanoyl-[acp]. Tetradecanoyl-[acp] + Malonyl-[acyl-carrier protein] <=> 3-Oxohexadecanoyl-[acp] + CO2 + Acyl-carrier protein (R04968, EC 2.3.1.179, 2.3.1.41). Catalysed by 3-oxoacyl-[acyl-carrier-protein] synthase I: fabB, WL1483_3940; 3-oxoacyl-[acyl-carrier-protein] synthase II: fabF, WL1483_2850.
26) 3-Oxohexadecanoyl-[acp] <=> (3R)-3-Hydroxypalmitoyl-[acyl-carrier protein]. (3R)-3-Hydroxypalmitoyl-[acyl-carrier protein] + NADP+ <=> 3-Oxohexadecanoyl-[acp] + NADPH + H+ (R04543, EC 1.1.1.100). Catalysed by 3-oxoacyl-[acyl-carrier protein] reductase: fabG, WL1483_2646.
27) (3R)-3-Hydroxypalmitoyl-[acyl-carrier protein] <=> trans-Hexadec-2-enoyl-[acp]. (3R)-3-Hydroxypalmitoyl-[acyl-carrier protein] <=> trans-Hexadec-2-enoyl-[acp] + H2O (R04544, EC 4.2.1.59). Catalysed by 3-hydroxyacyl-[acyl-carrier protein] dehydratase / trans-2-decenoyl-[acyl-carrier protein] isomerase: fabA; 3-hydroxyacyl-[acyl-carrier-protein] dehydratase: fabZ.
28) trans-Hexadec-2-enoyl-[acp] <=> Hexadecanoyl-[acp]. Hexadecanoyl-[acp] + NAD+ <=> trans-Hexadec-2-enoyl-[acp] + NADH + H+ (R04969, EC 1.3.1.9). Catalysed by enoyl-[acyl-carrier protein] reductase / trans-2-enoyl-CoA reductase (NAD+): WL1483_4528, WL1483_4768.

Reaction sequence 2 (genes listed for only part of it):
1) Palmitoyl-CoA <=> trans-Hexadec-2-enoyl-CoA. Palmitoyl-CoA + FAD <=> trans-Hexadec-2-enoyl-CoA + FADH2 (R01279, EC 1.3.99.-). Catalysed by acyl-CoA dehydrogenase: fadE (WL1483_1965), fadE (WL1483_906).
2) trans-Hexadec-2-enoyl-CoA <=> (S)-3-Hydroxyhexadecanoyl-CoA. (S)-3-Hydroxyhexadecanoyl-CoA <=> trans-Hexadec-2-enoyl-CoA + H2O (R04738, EC 4.2.1.17). Catalysed by 3-hydroxyacyl-CoA dehydrogenase / enoyl-CoA hydratase / 3-hydroxybutyryl-CoA epimerase: fadJ (WL1483_2440); 3-hydroxyacyl-CoA dehydrogenase / enoyl-CoA hydratase / 3-hydroxybutyryl-CoA epimerase / enoyl-CoA isomerase: fadB (WL1483_3914).
3) (S)-3-Hydroxyhexadecanoyl-CoA <=> 3-Oxopalmitoyl-CoA. (S)-3-Hydroxyhexadecanoyl-CoA + NAD+ <=> 3-Oxopalmitoyl-CoA + NADH + H+ (R04737, EC 1.1.1.35). Catalysed by 3-hydroxyacyl-CoA dehydrogenase / enoyl-CoA hydratase / 3-hydroxybutyryl-CoA epimerase: fadJ; 3-hydroxyacyl-CoA dehydrogenase / enoyl-CoA hydratase / 3-hydroxybutyryl-CoA epimerase / enoyl-CoA isomerase: fadB.
4) 3-Oxopalmitoyl-CoA <=> Tetradecanoyl-CoA + Acetyl-CoA. Tetradecanoyl-CoA + Acetyl-CoA <=> CoA + 3-Oxopalmitoyl-CoA (R03991, EC 2.3.1.16). Catalysed by acetyl-CoA acyltransferase: fadA (WL1483_1218), fadI (WL1483_2542).
5) Tetradecanoyl-CoA <=> trans-Tetradec-2-enoyl-CoA. Tetradecanoyl-CoA + FAD <=> trans-Tetradec-2-enoyl-CoA + FADH2 (R03990, EC 1.3.99.-). Catalysed by acyl-CoA dehydrogenase: fadE.
6) trans-Tetradec-2-enoyl-CoA <=> (S)-3-Hydroxytetradecanoyl-CoA. (S)-3-Hydroxytetradecanoyl-CoA <=> trans-Tetradec-2-enoyl-CoA + H2O (R04740, EC 4.2.1.17). Catalysed by 3-hydroxyacyl-CoA dehydrogenase / enoyl-CoA hydratase / 3-hydroxybutyryl-CoA epimerase: fadJ; 3-hydroxyacyl-CoA dehydrogenase / enoyl-CoA hydratase / 3-hydroxybutyryl-CoA epimerase / enoyl-CoA isomerase: fadB.
7) (S)-3-Hydroxytetradecanoyl-CoA <=> 3-Oxotetradecanoyl-CoA. (S)-3-Hydroxytetradecanoyl-CoA + NAD+ <=> 3-Oxotetradecanoyl-CoA + NADH (R04739, EC 1.1.1.35). Catalysed by 3-hydroxyacyl-CoA dehydrogenase / enoyl-CoA hydratase / 3-hydroxybutyryl-CoA epimerase: fadJ; 3-hydroxyacyl-CoA dehydrogenase / enoyl-CoA hydratase / 3-hydroxybutyryl-CoA epimerase / enoyl-CoA isomerase: fadB.
8) 3-Oxotetradecanoyl-CoA <=> Lauroyl-CoA + Acetyl-CoA. Lauroyl-CoA + Acetyl-CoA <=> CoA + 3-Oxotetradecanoyl-CoA (R03858, EC 2.3.1.16). Catalysed by acetyl-CoA acyltransferase: fadA, fadI.
9) Lauroyl-CoA <=> 2-trans-Dodecenoyl-CoA. Lauroyl-CoA + FAD <=> 2-trans-Dodecenoyl-CoA + FADH2 (R03857, EC 1.3.99.-). Catalysed by acyl-CoA dehydrogenase: fadE.
10) 2-trans-Dodecenoyl-CoA <=> (S)-3-Hydroxydodecanoyl-CoA. (S)-3-Hydroxydodecanoyl-CoA <=> 2-trans-Dodecenoyl-CoA + H2O (R04170, EC 4.2.1.17). Catalysed by 3-hydroxyacyl-CoA dehydrogenase / enoyl-CoA hydratase / 3-hydroxybutyryl-CoA epimerase: fadJ; 3-hydroxyacyl-CoA dehydrogenase / enoyl-CoA hydratase / 3-hydroxybutyryl-CoA epimerase / enoyl-CoA isomerase: fadB.
11) (S)-3-Hydroxydodecanoyl-CoA <=> 3-Oxododecanoyl-CoA. (S)-3-Hydroxydodecanoyl-CoA + NAD+ <=> 3-Oxododecanoyl-CoA + NADH + H+ (R04741, EC 1.1.1.35). Catalysed by 3-hydroxyacyl-CoA dehydrogenase / enoyl-CoA hydratase / 3-hydroxybutyryl-CoA epimerase: fadJ; 3-hydroxyacyl-CoA dehydrogenase / enoyl-CoA hydratase / 3-hydroxybutyryl-CoA epimerase / enoyl-CoA isomerase: fadB.
12) 3-Oxododecanoyl-CoA <=> Decanoyl-CoA + Acetyl-CoA. Decanoyl-CoA + Acetyl-CoA <=> CoA + 3-Oxododecanoyl-CoA (R04742, EC 2.3.1.16). Catalysed by acetyl-CoA acyltransferase: fadA, fadI.
13) Decanoyl-CoA <=> trans-Dec-2-enoyl-CoA. Decanoyl-CoA + FAD <=> trans-Dec-2-enoyl-CoA + FADH2 (R04754, EC 1.3.99.-). Catalysed by acyl-CoA dehydrogenase: fadE.
14) trans-Dec-2-enoyl-CoA <=> (S)-Hydroxydecanoyl-CoA. (S)-Hydroxydecanoyl-CoA <=> trans-Dec-2-enoyl-CoA + H2O (R04744, EC 4.2.1.17). Catalysed by 3-hydroxyacyl-CoA dehydrogenase / enoyl-CoA hydratase / 3-hydroxybutyryl-CoA epimerase: fadJ; 3-hydroxyacyl-CoA dehydrogenase / enoyl-CoA hydratase / 3-hydroxybutyryl-CoA epimerase / enoyl-CoA isomerase: fadB.
15) (S)-Hydroxydecanoyl-CoA <=> 3-Oxodecanoyl-CoA. Reaction R04743.
16) 3-Oxodecanoyl-CoA <=> Octanoyl-CoA + Acetyl-CoA. Octanoyl-CoA + Acetyl-CoA <=> CoA + 3-Oxodecanoyl-CoA (R03778, EC 2.3.1.16). Catalysed by acetyl-CoA acyltransferase: fadA, fadI.
17) Octanoyl-CoA <=> trans-Oct-2-enoyl-CoA. Octanoyl-CoA + FAD <=> trans-Oct-2-enoyl-CoA + FADH2 (R03777, EC 1.3.99.-). Catalysed by acyl-CoA dehydrogenase: fadE.
18) trans-Oct-2-enoyl-CoA <=> (S)-3-Hydroxyoctanoyl-CoA. (S)-3-Hydroxyoctanoyl-CoA <=> trans-Oct-2-enoyl-CoA + H2O (R04746, EC 4.2.1.17). Catalysed by 3-hydroxyacyl-CoA dehydrogenase / enoyl-CoA hydratase / 3-hydroxybutyryl-CoA epimerase: fadJ; 3-hydroxyacyl-CoA dehydrogenase / enoyl-CoA hydratase / 3-hydroxybutyryl-CoA epimerase / enoyl-CoA isomerase: fadB.
19) (S)-3-Hydroxyoctanoyl-CoA <=> 3-Oxooctanoyl-CoA. (S)-3-Hydroxyoctanoyl-CoA + NAD+ <=> 3-Oxooctanoyl-CoA + NADH + H+ (R04745, EC 1.1.1.35). Catalysed by 3-hydroxyacyl-CoA dehydrogenase / enoyl-CoA hydratase / 3-hydroxybutyryl-CoA epimerase: fadJ; 3-hydroxyacyl-CoA dehydrogenase / enoyl-CoA hydratase / 3-hydroxybutyryl-CoA epimerase / enoyl-CoA isomerase: fadB.
20) 3-Oxooctanoyl-CoA <=> Hexanoyl-CoA + Acetyl-CoA. Hexanoyl-CoA + Acetyl-CoA <=> CoA + 3-Oxooctanoyl-CoA (R04747, EC 2.3.1.16). Catalysed by acetyl-CoA acyltransferase: fadA, fadI.
21) Hexanoyl-CoA <=> trans-Hex-2-enoyl-CoA. Hexanoyl-CoA + FAD <=> trans-Hex-2-enoyl-CoA + FADH2 (R04751, EC 1.3.99.-). Catalysed by acyl-CoA dehydrogenase: fadE.
22) trans-Hex-2-enoyl-CoA <=> (S)-Hydroxyhexanoyl-CoA. (S)-Hydroxyhexanoyl-CoA <=> trans-Hex-2-enoyl-CoA + H2O (R04749, EC 4.2.1.17). Catalysed by 3-hydroxyacyl-CoA dehydrogenase / enoyl-CoA hydratase / 3-hydroxybutyryl-CoA epimerase: fadJ; 3-hydroxyacyl-CoA dehydrogenase / enoyl-CoA hydratase / 3-hydroxybutyryl-CoA epimerase / enoyl-CoA isomerase: fadB.
23) (S)-Hydroxyhexanoyl-CoA <=> 3-Oxohexanoyl-CoA. (S)-Hydroxyhexanoyl-CoA + NAD+ <=> 3-Oxohexanoyl-CoA + NADH + H+ (R04748, EC 1.1.1.35). Catalysed by 3-hydroxyacyl-CoA dehydrogenase / enoyl-CoA hydratase / 3-hydroxybutyryl-CoA epimerase: fadJ; 3-hydroxyacyl-CoA dehydrogenase / enoyl-CoA hydratase / 3-hydroxybutyryl-CoA epimerase / enoyl-CoA isomerase: fadB.
24) 3-Oxohexanoyl-CoA <=> Butanoyl-CoA + Acetyl-CoA. Acetyl-CoA + Butanoyl-CoA <=> CoA + 3-Oxohexanoyl-CoA (R01177, EC 2.3.1.16, 2.3.1.9). Catalysed by acetyl-CoA C-acetyltransferase: WL1483_4713; acetyl-CoA acyltransferase: fadA, fadI.
25) Butanoyl-CoA <=> Crotonoyl-CoA. Butanoyl-CoA + FAD <=> FADH2 + Crotonoyl-CoA (R01175, EC 1.3.99.-). Catalysed by acyl-CoA dehydrogenase: fadE.
26) Crotonoyl-CoA <=> (S)-3-Hydroxybutanoyl-CoA. (S)-3-Hydroxybutanoyl-CoA <=> Crotonoyl-CoA + H2O (R03026, EC 4.2.1.17). Catalysed by 3-hydroxyacyl-CoA dehydrogenase / enoyl-CoA hydratase / 3-hydroxybutyryl-CoA epimerase: fadJ; 3-hydroxyacyl-CoA dehydrogenase / enoyl-CoA hydratase / 3-hydroxybutyryl-CoA epimerase / enoyl-CoA isomerase: fadB.
27) (S)-3-Hydroxybutanoyl-CoA <=> Acetoacetyl-CoA. (S)-3-Hydroxybutanoyl-CoA + NAD+ <=> Acetoacetyl-CoA + NADH + H+ (R01975, EC 1.1.1.35). Catalysed by 3-hydroxyacyl-CoA dehydrogenase / enoyl-CoA hydratase / 3-hydroxybutyryl-CoA epimerase: fadJ; 3-hydroxyacyl-CoA dehydrogenase / enoyl-CoA hydratase / 3-hydroxybutyryl-CoA epimerase / enoyl-CoA isomerase: fadB.
28) Acetoacetyl-CoA <=> Acetyl-CoA. 2 Acetyl-CoA <=> CoA + Acetoacetyl-CoA (R00238, EC 2.3.1.16, 2.3.1.9). Catalysed by acetyl-CoA C-acetyltransferase: WL1483_4713; acetyl-CoA acyltransferase: fadA, fadI.

Reaction sequence 3:
1) Acetyl-CoA + Oxaloacetate <=> Citrate. Citrate + CoA <=> Acetyl-CoA + H2O + Oxaloacetate (R00351, EC 2.3.3.1, 2.3.3.5). Catalysed by citrate synthase: gltA (WL1483_1296); 2-methylcitrate synthase: prpC (WL1483_2521).
2) Citrate <=> Isocitrate. Citrate <=> cis-Aconitate + H2O (R01325, EC 4.2.1.3). Catalysed by aconitate hydratase 2 / 2-methylisocitrate dehydratase: acnB (WL1483_3119). Then: Isocitrate <=> cis-Aconitate + H2O (R01900, EC 4.2.1.3). Catalysed by aconitate hydratase 2 / 2-methylisocitrate dehydratase: acnB. Alternatively: Citrate <=> Isocitrate (R01324, EC 4.2.1.3). Catalysed by aconitate hydratase 2 / 2-methylisocitrate dehydratase: acnB.
3) Isocitrate <=> 2-Oxoglutarate. Isocitrate + NADP+ <=> Oxalosuccinate + NADPH + H+ (R01899, EC 1.1.1.42). Catalysed by isocitrate dehydrogenase: icd (WL1483_3527). Then: Oxalosuccinate <=> 2-Oxoglutarate + CO2 (R00268, EC 1.1.1.42). Catalysed by isocitrate dehydrogenase: icd. Alternatively: Isocitrate + NADP+ <=> 2-Oxoglutarate + CO2 + NADPH + H+ (R00267, EC 1.1.1.42). Catalysed by isocitrate dehydrogenase: icd. Alternatively: Isocitrate + NAD+ <=> 2-Oxoglutarate + CO2 + NADH + H+ (R00709, EC 1.1.1.41). Catalysed by isocitrate dehydrogenase (NAD+): idh5 (WL1483_4388).
4) 2-Oxoglutarate + Enzyme N6-(lipoyl)lysine => [Dihydrolipoyllysine-residue succinyltransferase] S-succinyldihydrolipoyllysine. 2-Oxoglutarate + Thiamin diphosphate <=> 3-Carboxy-1-hydroxypropyl-ThPP + CO2 (R00621, EC 1.2.4.2). Catalysed by 2-oxoglutarate dehydrogenase E1 component: sucA (WL1483_1322). Then: 3-Carboxy-1-hydroxypropyl-ThPP + Enzyme N6-(lipoyl)lysine <=> [Dihydrolipoyllysine-residue succinyltransferase] S-succinyldihydrolipoyllysine + Thiamin diphosphate (R03316, EC 1.2.4.2). Catalysed by 2-oxoglutarate dehydrogenase E1 component: sucA. Alternatively: 2-Oxoglutarate + Enzyme N6-(lipoyl)lysine <=> [Dihydrolipoyllysine-residue succinyltransferase] S-succinyldihydrolipoyllysine + CO2 (R01700, EC 1.2.4.2). Catalysed by 2-oxoglutarate dehydrogenase E1 component: sucA.
5) [Dihydrolipoyllysine-residue succinyltransferase] S-succinyldihydrolipoyllysine => Succinyl-CoA + Enzyme N6-(dihydrolipoyl)lysine. Succinyl-CoA + Enzyme N6-(dihydrolipoyl)lysine <=> CoA + [Dihydrolipoyllysine-residue succinyltransferase] S-succinyldihydrolipoyllysine (R02570, EC 2.3.1.61). Catalysed by 2-oxoglutarate dehydrogenase E2 component (dihydrolipoamide succinyltransferase): sucB (WL1483_1912).
6) Enzyme N6-(dihydrolipoyl)lysine <=> Enzyme N6-(lipoyl)lysine. Enzyme N6-(dihydrolipoyl)lysine + NAD+ <=> Enzyme N6-(lipoyl)lysine + NADH + H+ (R07618, EC 1.8.1.4). Catalysed by dihydrolipoyl dehydrogenase: lpd (WL1483_2426).
7) Succinyl-CoA <=> Succinate. ATP + Succinate + CoA <=> ADP + Orthophosphate + Succinyl-CoA (R00405, EC 6.2.1.5). Catalysed by succinyl-CoA synthetase alpha subunit: sucD (WL1483_650); succinyl-CoA synthetase beta subunit: sucC (WL1483_944).
8) Succinate <=> Fumarate. Quinone + Succinate <=> Hydroquinone + Fumarate (R02164, EC 1.3.5.1). Catalysed by succinate dehydrogenase flavoprotein subunit: sdhA (WL1483_2898); succinate dehydrogenase iron-sulfur subunit: sdhB (WL1483_1465); succinate dehydrogenase cytochrome b subunit: sdhC (WL1483_4150); succinate dehydrogenase membrane anchor subunit: sdhD (WL1483_2727); succinate dehydrogenase flavoprotein subunit: frdA (WL1483_3443); succinate dehydrogenase iron-sulfur subunit: frdB (WL1483_1030); succinate dehydrogenase subunit C: frdC (WL1483_3934); succinate dehydrogenase subunit D: frdD (WL1483_1918).
9) Fumarate <=> (S)-Malate. (S)-Malate <=> Fumarate + H2O (R01082, EC 4.2.1.2). Catalysed by fumarate hydratase, class I: WL1483_3139.
10) (S)-Malate <=> Oxaloacetate. (S)-Malate + NAD+ <=> Oxaloacetate + NADH + H+ (R00342, EC 1.1.1.37). Catalysed by malate dehydrogenase: mdh (WL1483_240).

Reaction sequence 4 (genes listed for only part of it):
1) GTP <=> Formamidopyrimidine nucleoside triphosphate. GTP + H2O <=> Formamidopyrimidine nucleoside triphosphate (R00428, EC 3.5.4.16). Catalysed by GTP cyclohydrolase IA: folE (WL1483_2976).
2) Formamidopyrimidine nucleoside triphosphate <=> 2,5-Diaminopyrimidine nucleoside triphosphate. Formamidopyrimidine nucleoside triphosphate + H2O <=> 2,5-Diaminopyrimidine nucleoside triphosphate + Formate (R05046, EC 3.5.4.16). Catalysed by GTP cyclohydrolase IA: folE.
3) 2,5-Diaminopyrimidine nucleoside triphosphate <=> 2,5-Diamino-6-(5'-triphosphoryl-3',4'-trihydroxy-2'-oxopentyl)-amino-4-oxopyrimidine (R05048, EC 3.5.4.16). Catalysed by GTP cyclohydrolase IA: folE.
4) 2,5-Diamino-6-(5'-triphosphoryl-3',4'-trihydroxy-2'-oxopentyl)-amino-4-oxopyrimidine <=> 7,8-Dihydroneopterin 3'-triphosphate. 7,8-Dihydroneopterin 3'-triphosphate + H2O <=> 2,5-Diamino-6-(5'-triphosphoryl-3',4'-trihydroxy-2'-oxopentyl)-amino-4-oxopyrimidine (R04639, EC 3.5.4.16). Catalysed by GTP cyclohydrolase IA: folE.
5) 7,8-Dihydroneopterin 3'-triphosphate <=> Dihydroneopterin phosphate. Reaction R04638.
6) Dihydroneopterin phosphate <=> 7,8-Dihydroneopterin. Reaction R04621.
  Alternative to steps 5-6: 7,8-Dihydroneopterin 3'-triphosphate <=> 7,8-Dihydroneopterin. 7,8-Dihydroneopterin 3'-triphosphate + 3 H2O <=> 7,8-Dihydroneopterin + 3 Orthophosphate (R04620, EC 3.1.3.1). Catalysed by alkaline phosphatase: WL1483_1252, WL1483_1899.
7) 7,8-Dihydroneopterin <=> 6-(Hydroxymethyl)-7,8-dihydropterin. 7,8-Dihydroneopterin <=> Glycolaldehyde + 6-(Hydroxymethyl)-7,8-dihydropterin (R03504, EC 4.1.2.25). Catalysed by 7,8-dihydroneopterin aldolase/epimerase/oxygenase: folB (WL1483_406).
8) 6-(Hydroxymethyl)-7,8-dihydropterin <=> 6-Hydroxymethyl-7,8-dihydropterin diphosphate. ATP + 6-(Hydroxymethyl)-7,8-dihydropterin <=> AMP + 6-Hydroxymethyl-7,8-dihydropterin diphosphate (R03503, EC 2.7.6.3). Catalysed by 2-amino-4-hydroxy-6-hydroxymethyldihydropteridine diphosphokinase: WL1483_179, folK (WL1483_445).
9) From the product of step 7: 6-(Hydroxymethyl)-7,8-dihydropterin <=> Dihydropteroate. 6-(Hydroxymethyl)-7,8-dihydropterin + 4-Aminobenzoate <=> Dihydropteroate + H2O (R03066, EC 2.5.1.15). Catalysed by dihydropteroate synthase: folP (WL1483_3710).
10) From the product of step 8: 6-Hydroxymethyl-7,8-dihydropterin diphosphate <=> Dihydropteroate. 6-Hydroxymethyl-7,8-dihydropterin diphosphate + 4-Aminobenzoate <=> Diphosphate + Dihydropteroate (R03067, EC 2.5.1.15). Catalysed by dihydropteroate synthase: folP.
11) Dihydropteroate <=> Dihydrofolate. ATP + Dihydropteroate + L-Glutamate <=> ADP + Orthophosphate + Dihydrofolate (R02237, EC 6.3.2.12, 6.3.2.17). Catalysed by dihydrofolate synthase / folylpolyglutamate synthase: folC (WL1483_821).
12) Dihydrofolate <=> Tetrahydrofolate. Tetrahydrofolate + NAD+ <=> Dihydrofolate + NADH + H+ (R00936, EC 1.5.1.3). Catalysed by dihydrofolate reductase: dhfrIII (WL1483_827); dihydromonapterin reductase / dihydrofolate reductase: WL1483_4090. Alternatively: Tetrahydrofolate + NADP+ <=> Dihydrofolate + NADPH + H+ (R00939, EC 1.5.1.3). Catalysed by dihydrofolate reductase: dhfrIII; dihydromonapterin reductase / dihydrofolate reductase: WL1483_4090.

Reaction sequence 5:
1) 5-Phospho-alpha-D-ribose 1-diphosphate + L-Glutamine <=> 5-Phosphoribosylamine. 5-Phosphoribosylamine + Diphosphate + L-Glutamate <=> L-Glutamine + 5-Phospho-alpha-D-ribose 1-diphosphate + H2O (R01072, EC 2.4.2.14). Catalysed by amidophosphoribosyltransferase: purF (WL1483_1099).
2) 5-Phosphoribosylamine <=> 5'-Phosphoribosylglycinamide. ATP + 5-Phosphoribosylamine + Glycine <=> ADP + Orthophosphate + 5'-Phosphoribosylglycinamide (R04144, EC 6.3.4.13). Catalysed by phosphoribosylamine---glycine ligase: purD (WL1483_1498).
3) 5'-Phosphoribosylglycinamide <=> 5'-Phosphoribosyl-N-formylglycinamide. 10-Formyltetrahydrofolate + 5'-Phosphoribosylglycinamide <=> Tetrahydrofolate + 5'-Phosphoribosyl-N-formylglycinamide (R04325, EC 2.1.2.2). Catalysed by phosphoribosylglycinamide formyltransferase 1: purN (WL1483_2205). Alternatively: Formate + ATP + 5'-Phosphoribosylglycinamide <=> ADP + Orthophosphate + 5'-Phosphoribosyl-N-formylglycinamide (R06974, EC 6.3.1.21). Catalysed by phosphoribosylglycinamide formyltransferase 2: purT (WL1483_725).
4) 5'-Phosphoribosyl-N-formylglycinamide <=> 2-(Formamido)-N1-(5'-phosphoribosyl)acetamidine. ATP + 5'-Phosphoribosyl-N-formylglycinamide + L-Glutamine + H2O <=> ADP + Orthophosphate + 2-(Formamido)-N1-(5'-phosphoribosyl)acetamidine + L-Glutamate (R04463, EC 6.3.5.3). Catalysed by phosphoribosylformylglycinamidine synthase: purL (WL1483_961).
5) 2-(Formamido)-N1-(5'-phosphoribosyl)acetamidine <=> Aminoimidazole ribotide. ATP + 2-(Formamido)-N1-(5'-phosphoribosyl)acetamidine <=> ADP + Orthophosphate + Aminoimidazole ribotide (R04208, EC 6.3.3.1). Catalysed by phosphoribosylformylglycinamidine cyclo-ligase: purM (WL1483_2251).
6) Aminoimidazole ribotide <=> 5-Carboxyamino-1-(5-phospho-D-ribosyl)imidazole. ATP + Aminoimidazole ribotide + HCO3- <=> ADP + Orthophosphate + 5-Carboxyamino-1-(5-phospho-D-ribosyl)imidazole (R07404, EC 6.3.4.18). Catalysed by 5-(carboxyamino)imidazole ribonucleotide synthase: purK (WL1483_4077).
7) 5-Carboxyamino-1-(5-phospho-D-ribosyl)imidazole <=> 1-(5-Phospho-D-ribosyl)-5-amino-4-imidazolecarboxylate (R07405, EC 5.4.99.18). Catalysed by 5-(carboxyamino)imidazole ribonucleotide mutase: purE (WL1483_3685).
8) 1-(5-Phospho-D-ribosyl)-5-amino-4-imidazolecarboxylate <=> 1-(5'-Phosphoribosyl)-5-amino-4-(N-succinocarboxamide)-imidazole. ATP + 1-(5-Phospho-D-ribosyl)-5-amino-4-imidazolecarboxylate + L-Aspartate <=> ADP + Orthophosphate + 1-(5'-Phosphoribosyl)-5-amino-4-(N-succinocarboxamide)-imidazole (R04591, EC 6.3.2.6). Catalysed by phosphoribosylaminoimidazole-succinocarboxamide synthase: purC (WL1483_1611).
9) 1-(5'-Phosphoribosyl)-5-amino-4-(N-succinocarboxamide)-imidazole <=> 1-(5'-Phosphoribosyl)-5-amino-4-imidazolecarboxamide. 1-(5'-Phosphoribosyl)-5-amino-4-(N-succinocarboxamide)-imidazole <=> Fumarate + 1-(5'-Phosphoribosyl)-5-amino-4-imidazolecarboxamide (R04559, EC 4.3.2.2). Catalysed by adenylosuccinate lyase: purB (WL1483_63).
10) 1-(5'-Phosphoribosyl)-5-amino-4-imidazolecarboxamide <=> 1-(5'-Phosphoribosyl)-5-formamido-4-imidazolecarboxamide. 10-Formyltetrahydrofolate + 1-(5'-Phosphoribosyl)-5-amino-4-imidazolecarboxamide <=> Tetrahydrofolate + 1-(5'-Phosphoribosyl)-5-formamido-4-imidazolecarboxamide (R04560, EC 2.1.2.3). Catalysed by phosphoribosylaminoimidazolecarboxamide formyltransferase / IMP cyclohydrolase: purH (WL1483_2397).
11) 1-(5'-Phosphoribosyl)-5-formamido-4-imidazolecarboxamide <=> IMP. IMP + H2O <=> 1-(5'-Phosphoribosyl)-5-formamido-4-imidazolecarboxamide (R01127, EC 3.5.4.10). Catalysed by phosphoribosylaminoimidazolecarboxamide formyltransferase / IMP cyclohydrolase: purH.

Reaction sequence 6:
1) Pyruvate <=> (S)-2-Acetolactate. (S)-2-Acetolactate + CO2 <=> 2 Pyruvate (R00226, EC 2.2.1.6). Catalysed by acetolactate synthase I/II/III large subunit: ilvG (WL1483_1907), budB (WL1483_1976), ilvI (WL1483_248); acetolactate synthase I/III small subunit: ilvH (WL1483_218); acetolactate synthase II small subunit: ilvM (WL1483_3006).
2) (S)-2-Acetolactate <=> 3-Hydroxy-3-methyl-2-oxobutanoic acid (R05071, EC 1.1.1.86). Catalysed by ketol-acid reductoisomerase: ilvC (WL1483_4).
3) 3-Hydroxy-3-methyl-2-oxobutanoic acid => (R)-2,3-Dihydroxy-3-methylbutanoate. (R)-2,3-Dihydroxy-3-methylbutanoate + NADP+ <=> 3-Hydroxy-3-methyl-2-oxobutanoic acid + NADPH + H+ (R04440, EC 1.1.1.86). Catalysed by ketol-acid reductoisomerase: ilvC.
  Alternative to steps 2-3: (S)-2-Acetolactate => (R)-2,3-Dihydroxy-3-methylbutanoate. (R)-2,3-Dihydroxy-3-methylbutanoate + NADP+ <=> (S)-2-Acetolactate + NADPH + H+ (R04439, EC 1.1.1.86). Catalysed by ketol-acid reductoisomerase: ilvC.
4) (R)-2,3-Dihydroxy-3-methylbutanoate <=> 3-Methyl-2-oxobutanoic acid. (R)-2,3-Dihydroxy-3-methylbutanoate <=> 3-Methyl-2-oxobutanoic acid + H2O (R04441, EC 4.2.1.9). Catalysed by dihydroxy-acid dehydratase: ilvD (WL1483_2083).
5) 3-Methyl-2-oxobutanoic acid <=> L-Valine. L-Valine + 2-Oxoglutarate <=> 3-Methyl-2-oxobutanoic acid + L-Glutamate (R01214, EC 2.6.1.42). Catalysed by branched-chain amino acid aminotransferase: ilvE (WL1483_2300).
6) New starting compound: 2-Oxobutanoate <=> (S)-2-Aceto-2-hydroxybutanoate. Pyruvate + 2-Oxobutanoate <=> (S)-2-Aceto-2-hydroxybutanoate + CO2 (R08648, EC 2.2.1.6). Catalysed by acetolactate synthase I/II/III large subunit: ilvG, budB, ilvI; acetolactate synthase I/III small subunit: ilvH; acetolactate synthase II small subunit: ilvM.
7) (S)-2-Aceto-2-hydroxybutanoate <=> (R)-3-Hydroxy-3-methyl-2-oxopentanoate (R05069, EC 1.1.1.86). Catalysed by ketol-acid reductoisomerase: ilvC.
8) (R)-3-Hydroxy-3-methyl-2-oxopentanoate => (R)-2,3-Dihydroxy-3-methylpentanoate. (R)-2,3-Dihydroxy-3-methylpentanoate + NADP+ <=> (R)-3-Hydroxy-3-methyl-2-oxopentanoate + NADPH + H+ (R05068, EC 1.1.1.86). Catalysed by ketol-acid reductoisomerase: ilvC.

Name of this pathway: Metabolic pathways - Aeromonas schubertii
KEGG pathway asr01100
Class: Pathway map
